Gut microbiome atlas model msp_0318: Glycerophospholipid metabolism
Organism: Alistipes indistinctus (metagenomic species pangenome msp_0318)
11 reactions.
The model file names no subsystems; reactions are grouped by the subsystem or pathway that their identifiers have in BiGG, VMH, KEGG or MetaCyc, so a group may be only a fragment of its pathway.

1. sn-Glycero-3-phosphocholine glycerophosphohydrolase (rxn00758), EC 3.1.4.2, 3.1.4.46
   H2O + Glycerophosphocholine → Glycerol-3-phosphate + Choline  (cytosol)

2. sn-Glycerol-3-phosphate:(acceptor) 2-oxidoreductase (rxn00616), EC 1.1.99.5
   FAD + Glycerol-3-phosphate ⇌ Glycerone-phosphate + FADH2  (cytosol)

3. sn-Glycerol-3-phosphate:NAD+ 2-oxidoreductase (rxn00611), EC 1.1.1.8, 1.1.1.94, 1.1.1.261
   NADH + H+ + Glycerone-phosphate → NAD + Glycerol-3-phosphate  (cytosol)

4. CDPdiacylglycerol:sn-glycerol-3-phosphate 3-phosphatidyltransferase (rxn06045), EC 2.7.8.5
   Glycerol-3-phosphate + CDP-diacylglycerol → CMP + Phosphatidylglycerophosphate  (cytosol)

5. sn-Glycerol-3-phosphate:NADP+ 2-oxidoreductase (rxn00612), EC 1.1.1.261, 1.1.1.94
   NADPH + H+ + Glycerone-phosphate → NADP + Glycerol-3-phosphate  (cytosol)

6. sn-Glycero-3-phosphoethanolamine glycerophosphohydrolase (rxn01073), EC 3.1.4.2, 3.1.4.46
   H2O + Glycerophosphoethanolamine → Glycerol-3-phosphate + Aminoethanol  (cytosol)

7. CTP:choline-phosphate cytidylyltransferase (rxn01380), EC 2.7.7.15
   CTP + Phosphocholine ⇌ PPi + CDPcholine  (cytosol)

8. CTP:phosphatidate cytidyltransferase (rxn06043), EC 2.7.7.41
   CTP + 1,2-diacyl-sn-glycerol 3-phosphate ⇌ PPi + CDP-diacylglycerol  (cytosol)

9. Phsophatidyl-L-serine carboxy-lyase (rxn06090), EC 4.1.1.65
   H+ + ps_BS → CO2 + Phosphatidylethanolamine  (cytosol)

10. Phosphatidylethanolamine 1-acylhydrolase (rxn06089), EC 3.1.1.32
   H2O + Phosphatidylethanolamine → Carboxylic acid + H+ + L-1-Lysophosphatidylethanolamine  (cytosol)

11. cardiolipin synthase (rxn07267), EC 2.7.8.-
   2 Phosphatidylglycerol ⇌ Glycerol + Cardiolipin  (cytosol)